Glyoxylate and dicarboxylate metabolism in Metaclostridioides mangenotii
Subsystem of 1540.0 (lanl/friendlyNets), a genome-scale metabolic model of Metaclostridioides mangenotii. It holds 3 reactions and 4 genes.
The model file names no subsystems; reactions are grouped by the subsystem or pathway that their identifiers have in BiGG, VMH, KEGG or MetaCyc, so a group may be only a fragment of its pathway.

- (R)-3-Hydroxybutanoyl-CoA <-> Crotonyl-CoA + H2O in the cytosol. (3R)-3-Hydroxybutanoyl-CoA hydro-lyase (EC 4.2.1.55), encoded by WP_257431048.1.
- Tartrate -> H2O + Oxaloacetate in the cytosol. (R,R)-tartrate hydro-lyase (oxaloacetate-forming) (EC 4.2.1.32), encoded by WP_216466672.1 or WP_216466673.1.
- 2-Phosphoglycolate + H2O -> Glycolate + Phosphate in the cytosol. 2-Phosphoglycolate phosphohydrolase (EC 3.1.3.18), encoded by WP_216468002.1.